# Carbon metabolism - Anopheles coluzzii
KEGG pathway acoz01200
Organism: Anopheles coluzzii (Eukaryotes > Animals > Insects > Diptera)
Genes are placed on KEGG's reference pathway by orthology. The organism may not use every step.
Only part of this genome's gene assignments is listed here.
Class: Pathway map

Carbon metabolism is the most basic aspect of life. This map presents an overall view of central carbon metabolism, where the number of carbons is shown for each compound denoted by a circle, excluding a cofactor (CoA, CoM, THF, or THMPT) that is replaced by an asterisk. The map contains carbon utilization pathways of glycolysis (map00010), pentose phosphate pathway (map00030), and citrate cycle (map00020), and six known carbon fixation pathways (map00710 and map00720) as well as some pathways of methane metabolism (map00680). The six carbon fixation pathways are: (1) reductive pentose phosphate cycle (Calvin cycle) in plants and cyanobacteria that perform oxygenic photosynthesis, (2) reductive citrate cycle in photosynthetic green sulfur bacteria and some chemolithoautotrophs, (3) 3-hydroxypropionate bi-cycle in photosynthetic green nonsulfur bacteria, two variants of 4-hydroxybutyrate pathways in Crenarchaeota called (4) hydroxypropionate-hydroxybutyrate cycle and (5) dicarboxylate-hydroxybutyrate cycle, and (6) reductive acetyl-CoA pathway in methanogenic bacteria.

## Pentose phosphate pathway (Pentose phosphate cycle) (module M00004, complete in this genome)
(1) beta-D-Glucose 6-phosphate => D-Glucono-1,5-lactone 6-phosphate. beta-D-Glucose 6-phosphate + NADP+ <=> D-Glucono-1,5-lactone 6-phosphate + NADPH + H+ (R02736, EC 1.1.1.363, 1.1.1.49). Catalysed by glucose-6-phosphate 1-dehydrogenase: Zw (120956698). Alternatively: beta-D-Glucose 6-phosphate + NAD+ <=> D-Glucono-1,5-lactone 6-phosphate + NADH + H+ (R10907, EC 1.1.1.363). Catalysed by glucose-6-phosphate 1-dehydrogenase: Zw.
(2) D-Glucono-1,5-lactone 6-phosphate => 6-Phospho-D-gluconate. D-Glucono-1,5-lactone 6-phosphate + H2O <=> 6-Phospho-D-gluconate (R02035, EC 3.1.1.31). Catalysed by 6-phosphogluconolactonase: 120956718.
(3) 6-Phospho-D-gluconate => D-Ribulose 5-phosphate. 6-Phospho-D-gluconate + NADP+ <=> D-Ribulose 5-phosphate + CO2 + NADPH + H+ (R01528, EC 1.1.1.44). Catalysed by 6-phosphogluconate dehydrogenase: Pgd (120947760). Alternatively: 6-Phospho-D-gluconate + NAD+ <=> D-Ribulose 5-phosphate + CO2 + NADH + H+ (R10221, EC 1.1.1.343). Catalysed by 6-phosphogluconate dehydrogenase: Pgd.
(4) D-Ribulose 5-phosphate <=> D-Xylulose 5-phosphate (R01529, EC 5.1.3.1). Catalysed by ribulose-phosphate 3-epimerase: Rpe (120951134).
(5) From the product of step 3: D-Ribulose 5-phosphate <=> D-Ribose 5-phosphate. D-Ribose 5-phosphate <=> D-Ribulose 5-phosphate (R01056, EC 5.3.1.6). Catalysed by ribose 5-phosphate isomerase A: Rpi (120955259).
(6) D-Ribose 5-phosphate + D-Xylulose 5-phosphate <=> Sedoheptulose 7-phosphate + D-Glyceraldehyde 3-phosphate. Sedoheptulose 7-phosphate + D-Glyceraldehyde 3-phosphate <=> D-Ribose 5-phosphate + D-Xylulose 5-phosphate (R01641, EC 2.2.1.1). Catalysed by transketolase: 120954622.
(7) Sedoheptulose 7-phosphate + D-Glyceraldehyde 3-phosphate <=> D-Erythrose 4-phosphate + D-Fructose 6-phosphate (R08575, EC 2.2.1.2). Catalysed by transaldolase: Taldo (120955093).
(8) D-Erythrose 4-phosphate + D-Xylulose 5-phosphate <=> D-Fructose 6-phosphate + D-Glyceraldehyde 3-phosphate. D-Fructose 6-phosphate + D-Glyceraldehyde 3-phosphate <=> D-Erythrose 4-phosphate + D-Xylulose 5-phosphate (R01067, EC 2.2.1.1). Catalysed by transketolase: 120954622.
(9) D-Fructose 6-phosphate <=> alpha-D-Glucose 6-phosphate. alpha-D-Glucose 6-phosphate <=> D-Fructose 6-phosphate (R13199, EC 5.3.1.9). Catalysed by glucose-6-phosphate isomerase: Pgi (120957593).
(10) alpha-D-Glucose 6-phosphate <=> beta-D-Glucose 6-phosphate (R02739, EC 5.3.1.9). Catalysed by glucose-6-phosphate isomerase: Pgi.

## Glycolysis (Embden-Meyerhof pathway), glucose => pyruvate (module M00001, complete in this genome)
(1) alpha-D-Glucose => alpha-D-Glucose 6-phosphate. ATP + alpha-D-Glucose <=> ADP + alpha-D-Glucose 6-phosphate (R01786, EC 2.7.1.1). Catalysed by hexokinase: Hex-A (120960075). Alternatively: alpha-D-Glucose + ADP <=> alpha-D-Glucose 6-phosphate + AMP (R09085, EC 2.7.1.147). Catalysed by ADP-dependent glucokinase: 120950186.
(2) alpha-D-Glucose 6-phosphate <=> D-Fructose 6-phosphate. Reaction R13199 (Pgi), as in step 9 of module M00004.
(3) D-Fructose 6-phosphate => D-Fructose 1,6-bisphosphate. ATP + D-Fructose 6-phosphate <=> ADP + D-Fructose 1,6-bisphosphate (R00756, EC 2.7.1.11). Catalysed by 6-phosphofructokinase 1: Pfk (120948545).
(4) D-Fructose 1,6-bisphosphate <=> Glycerone phosphate + D-Glyceraldehyde 3-phosphate (R01068, EC 4.1.2.13). Catalysed by fructose-bisphosphate aldolase, class I: Ald1 (120953950).
(5) Glycerone phosphate <=> D-Glyceraldehyde 3-phosphate. D-Glyceraldehyde 3-phosphate <=> Glycerone phosphate (R01015, EC 5.3.1.1). Catalysed by triosephosphate isomerase (TIM): Tpi (120961663).
(6) D-Glyceraldehyde 3-phosphate <=> 3-Phospho-D-glyceroyl phosphate. D-Glyceraldehyde 3-phosphate + Orthophosphate + NAD+ <=> 3-Phospho-D-glyceroyl phosphate + NADH + H+ (R01061, EC 1.2.1.12). Catalysed by glyceraldehyde 3-phosphate dehydrogenase (phosphorylating): 120958972.
(7) 3-Phospho-D-glyceroyl phosphate <=> 3-Phospho-D-glycerate. ATP + 3-Phospho-D-glycerate <=> ADP + 3-Phospho-D-glyceroyl phosphate (R01512, EC 2.7.2.3). Catalysed by phosphoglycerate kinase: Pgk (120957342).
(8) 3-Phospho-D-glycerate <=> 2-Phospho-D-glycerate. 2-Phospho-D-glycerate <=> 3-Phospho-D-glycerate (R01518, EC 5.4.2.11). Catalysed by 2,3-bisphosphoglycerate-dependent phosphoglycerate mutase: 120950099, 120951294.
(9) 2-Phospho-D-glycerate <=> Phosphoenolpyruvate. 2-Phospho-D-glycerate <=> Phosphoenolpyruvate + H2O (R00658, EC 4.2.1.11). Catalysed by enolase 1/2/3: Eno (120960123).
(10) Phosphoenolpyruvate => Pyruvate. ATP + Pyruvate <=> ADP + Phosphoenolpyruvate (R00200, EC 2.7.1.40). Catalysed by pyruvate kinase: 120954018, 120954020.

## Citrate cycle (TCA cycle, Krebs cycle) (module M00009, complete in this genome)
(1) Acetyl-CoA + Oxaloacetate <=> Citrate. Citrate + CoA <=> Acetyl-CoA + H2O + Oxaloacetate (R00351, EC 2.3.3.1). Catalysed by citrate synthase: kdn (120960153).
(2) Citrate => Isocitrate. Citrate <=> cis-Aconitate + H2O (R01325, EC 4.2.1.3). Catalysed by aconitate hydratase: 120947915, 120955398. Then: Isocitrate <=> cis-Aconitate + H2O (R01900, EC 4.2.1.3). Catalysed by aconitate hydratase: 120947915, 120955398. Alternatively: Citrate <=> Isocitrate (R01324, EC 4.2.1.3). Catalysed by aconitate hydratase: 120947915, 120955398.
(3) Isocitrate => 2-Oxoglutarate. Isocitrate + NADP+ <=> Oxalosuccinate + NADPH + H+ (R01899, EC 1.1.1.42). Catalysed by isocitrate dehydrogenase: Idh (120949626), 120951192. Then: Oxalosuccinate <=> 2-Oxoglutarate + CO2 (R00268, EC 1.1.1.42). Catalysed by isocitrate dehydrogenase: Idh, 120951192. Alternatively: Isocitrate + NADP+ <=> 2-Oxoglutarate + CO2 + NADPH + H+ (R00267, EC 1.1.1.42). Catalysed by isocitrate dehydrogenase: Idh, 120951192. Alternatively: Isocitrate + NAD+ <=> 2-Oxoglutarate + CO2 + NADH + H+ (R00709, EC 1.1.1.41). Catalysed by isocitrate dehydrogenase (NAD+): Idh3g (120947668), Idh3a (120949048), Idh3b (120955423).
(4) 2-Oxoglutarate + Enzyme N6-(lipoyl)lysine => [Dihydrolipoyllysine-residue succinyltransferase] S-succinyldihydrolipoyllysine. 2-Oxoglutarate + Thiamin diphosphate <=> 3-Carboxy-1-hydroxypropyl-ThPP + CO2 (R00621, EC 1.2.4.2). Catalysed by 2-oxoglutarate dehydrogenase E1 component: Nc73EF (120949786). Then: 3-Carboxy-1-hydroxypropyl-ThPP + Enzyme N6-(lipoyl)lysine <=> [Dihydrolipoyllysine-residue succinyltransferase] S-succinyldihydrolipoyllysine + Thiamin diphosphate (R03316, EC 1.2.4.2). Catalysed by 2-oxoglutarate dehydrogenase E1 component: Nc73EF. Alternatively: 2-Oxoglutarate + Enzyme N6-(lipoyl)lysine <=> [Dihydrolipoyllysine-residue succinyltransferase] S-succinyldihydrolipoyllysine + CO2 (R01700, EC 1.2.4.2). Catalysed by 2-oxoglutarate dehydrogenase E1 component: Nc73EF.
(5) [Dihydrolipoyllysine-residue succinyltransferase] S-succinyldihydrolipoyllysine => Succinyl-CoA + Enzyme N6-(dihydrolipoyl)lysine. Succinyl-CoA + Enzyme N6-(dihydrolipoyl)lysine <=> CoA + [Dihydrolipoyllysine-residue succinyltransferase] S-succinyldihydrolipoyllysine (R02570, EC 2.3.1.61). Catalysed by 2-oxoglutarate dehydrogenase E2 component (dihydrolipoamide succinyltransferase): 120948261.
(6) Enzyme N6-(dihydrolipoyl)lysine => Enzyme N6-(lipoyl)lysine. Enzyme N6-(dihydrolipoyl)lysine + NAD+ <=> Enzyme N6-(lipoyl)lysine + NADH + H+ (R07618, EC 1.8.1.4). Catalysed by dihydrolipoyl dehydrogenase: 120955778.
(7) Succinyl-CoA <=> Succinate. GTP + Succinate + CoA <=> GDP + Orthophosphate + Succinyl-CoA (R00432, EC 6.2.1.4). Catalysed by succinyl-CoA synthetase alpha subunit: Scsalpha1 (120948411); succinyl-CoA synthetase beta subunit: ScsbetaA (120947923), ScsbetaG (120949042). Alternatively: ITP + Succinate + CoA <=> IDP + Orthophosphate + Succinyl-CoA (R00727, EC 6.2.1.4). Catalysed by succinyl-CoA synthetase alpha subunit: Scsalpha1; succinyl-CoA synthetase beta subunit: ScsbetaA, ScsbetaG.
(8) Succinate <=> Fumarate. Quinone + Succinate <=> Hydroquinone + Fumarate (R02164, EC 1.3.5.1). Catalysed by succinate dehydrogenase (ubiquinone) flavoprotein subunit: SdhA (120958842); succinate dehydrogenase (ubiquinone) iron-sulfur subunit: SdhB (120949915); succinate dehydrogenase (ubiquinone) cytochrome b560 subunit: 120959050; succinate dehydrogenase (ubiquinone) membrane anchor subunit: SdhD (120951977).
(9) Fumarate <=> (S)-Malate. (S)-Malate <=> Fumarate + H2O (R01082, EC 4.2.1.2). Catalysed by fumarate hydratase, class II: 120951466.
(10) (S)-Malate <=> Oxaloacetate. (S)-Malate + NAD+ <=> Oxaloacetate + NADH + H+ (R00342, EC 1.1.1.37). Catalysed by malate dehydrogenase: Mdh1 (120959759); malate dehydrogenase: Mdh2 (120961320).

## Malonate semialdehyde pathway, propanoyl-CoA => acetyl-CoA (module M00013, complete in this genome)
(1) Propanoyl-CoA => Propenoyl-CoA. Electron-transferring flavoprotein + Propanoyl-CoA <=> Reduced electron-transferring flavoprotein + Propenoyl-CoA (R04432, EC 1.3.8.1). Catalysed by butyryl-CoA dehydrogenase: Arc42 (120950349), 120956385. Alternatively: Propanoyl-CoA + Oxygen <=> Propenoyl-CoA + Hydrogen peroxide (R12356, EC 1.3.3.6). Catalysed by acyl-CoA oxidase: 120954608, ACOX1 (120954675), 120954676, 120956567, Acox3 (120958249).
(2) Propenoyl-CoA => 3-Hydroxypropionyl-CoA. 3-Hydroxypropionyl-CoA <=> Propenoyl-CoA + H2O (R03045, EC 4.2.1.17). Catalysed by enoyl-CoA hydratase: Echs1 (120957174).
(3) 3-Hydroxypropionyl-CoA => 3-Hydroxypropanoate. 3-Hydroxypropanoate + CoA <=> 3-Hydroxypropionyl-CoA + H2O (R03158, EC 3.1.2.4). Catalysed by 3-hydroxyisobutyryl-CoA hydrolase: Hibch (120953930).
(4) 3-Hydroxypropanoate => 3-Oxopropanoate. 3-Hydroxypropanoate + NAD+ <=> 3-Oxopropanoate + NADH + H+ (R01608, EC 1.1.1.59). Catalysed by 3-hydroxyisobutyrate/3-hydroxypropionate dehydrogenase: 120949917.
(5) 3-Oxopropanoate => Acetyl-CoA. 3-Oxopropanoate + CoA + NAD+ <=> Acetyl-CoA + CO2 + NADH + H+ (R00705, EC 1.2.1.18, 1.2.1.27). Catalysed by malonate-semialdehyde dehydrogenase (acetylating) / methylmalonate-semialdehyde dehydrogenase: 120953270. Alternatively: 3-Oxopropanoate + CoA + NADP+ <=> Acetyl-CoA + CO2 + NADPH + H+ (R00706, EC 1.2.1.18). Catalysed by malonate-semialdehyde dehydrogenase (acetylating) / methylmalonate-semialdehyde dehydrogenase: 120953270.

## Glycine cleavage system (module M00621, complete in this genome)
(1) Glycine + Lipoylprotein <=> [Protein]-S8-aminomethyldihydrolipoyllysine + CO2 (R03425, EC 1.4.4.2). Catalysed by glycine cleavage system P protein (glycine dehydrogenase): 120949153.
(2) [Protein]-S8-aminomethyldihydrolipoyllysine + Tetrahydrofolate <=> Dihydrolipoylprotein + 5,10-Methylenetetrahydrofolate + Ammonia (R04125, EC 2.1.2.10). Catalysed by glycine cleavage system T protein (aminomethyltransferase): 120950805.
(3) Dihydrolipoylprotein => Lipoylprotein. Dihydrolipoylprotein + NAD+ <=> Lipoylprotein + NADH + H+ (R03815, EC 1.8.1.4). Catalysed by dihydrolipoyl dehydrogenase: 120955778.
(4) From the substrate of step 2: Glycine + Tetrahydrofolate => Ammonia + 5,10-Methylenetetrahydrofolate. Glycine + Tetrahydrofolate + NAD+ <=> 5,10-Methylenetetrahydrofolate + Ammonia + CO2 + NADH + H+ (R01221, EC 1.4.1.27). Catalysed by glycine cleavage system P protein (glycine dehydrogenase): 120949153; dihydrolipoyl dehydrogenase: 120955778; glycine cleavage system T protein (aminomethyltransferase): 120950805; glycine cleavage system H protein: ppl (120952084).

## Serine biosynthesis, glycerate-3P => serine (module M00020, complete in this genome)
(1) 3-Phospho-D-glycerate => 3-Phosphonooxypyruvate. 3-Phospho-D-glycerate + NAD+ <=> 3-Phosphonooxypyruvate + NADH + H+ (R01513, EC 1.1.1.95). Catalysed by D-3-phosphoglycerate dehydrogenase / 2-oxoglutarate reductase: 120954648.
(2) 3-Phosphonooxypyruvate => O-Phospho-L-serine. O-Phospho-L-serine + 2-Oxoglutarate <=> 3-Phosphonooxypyruvate + L-Glutamate (R04173, EC 2.6.1.52). Catalysed by phosphoserine aminotransferase: 120954021.
(3) O-Phospho-L-serine => L-Serine. O-Phospho-L-serine + H2O <=> L-Serine + Orthophosphate (R00582, EC 3.1.3.3). Catalysed by phosphoserine phosphatase: aay (120955149).

## Photorespiration (module M00532, partly present)
(1) D-Ribulose 1,5-bisphosphate => 2-Phosphoglycolate + 3-Phospho-D-glycerate. Reaction R03140.
(2) 2-Phosphoglycolate => Glycolate. 2-Phosphoglycolate + H2O <=> Glycolate + Orthophosphate (R01334, EC 3.1.3.18). Catalysed by phosphoglycolate phosphatase: 120958672.
(3) Glycolate + Oxygen <=> Glyoxylate + Hydrogen peroxide (R00475, EC 1.1.3.15). Catalysed by (S)-2-hydroxy-acid oxidase: 120955415, Hao (120959414).
(4) Hydrogen peroxide => Oxygen. 2 Hydrogen peroxide <=> Oxygen + 2 H2O (R00009, EC 1.11.1.6). Catalysed by catalase: 120961486.
(5) From the product of step 3: Glyoxylate + L-Glutamate => 2-Oxoglutarate + Glycine. Glycine + 2-Oxoglutarate <=> Glyoxylate + L-Glutamate (R00372, EC 2.6.1.44). Catalysed by alanine-glyoxylate transaminase / (R)-3-amino-2-methylpropionate-pyruvate transaminase: 120955850; alanine-glyoxylate transaminase / serine-glyoxylate transaminase / serine-pyruvate transaminase: Agxt (120951501), 120957530.
Alternative to step 5: Glyoxylate => Glycine. L-Alanine + Glyoxylate <=> Pyruvate + Glycine (R00369, EC 2.6.1.44). Catalysed by alanine-glyoxylate transaminase / (R)-3-amino-2-methylpropionate-pyruvate transaminase: 120955850; alanine-glyoxylate transaminase / serine-glyoxylate transaminase / serine-pyruvate transaminase: Agxt, 120957530.
(6) Glycine => L-Serine. 5,10-Methylenetetrahydrofolate + Glycine + H2O <=> Tetrahydrofolate + L-Serine (R00945, EC 2.1.2.1). Catalysed by glycine hydroxymethyltransferase: Shmt (120960846).
(7) L-Serine + Glyoxylate <=> Hydroxypyruvate + Glycine (R00588, EC 2.6.1.45). Catalysed by alanine-glyoxylate transaminase / serine-glyoxylate transaminase / serine-pyruvate transaminase: Agxt, 120957530.
(8) Hydroxypyruvate => D-Glycerate. Reaction R01388 or R01392.
(9) D-Glycerate => 3-Phospho-D-glycerate. Reaction R01514.
(10) From the product of step 7: Glycine => Ammonia. Reaction R01221 (120949153, 120955778, 120950805, ppl), as in step 4 of module M00621.

## Further reactions
Crotonoyl-CoA <=> (S)-3-Hydroxybutanoyl-CoA. (S)-3-Hydroxybutanoyl-CoA <=> Crotonoyl-CoA + H2O (R03026, EC 4.2.1.17). Catalysed by enoyl-CoA hydratase: Echs1.
Acetoacetyl-CoA <=> Acetyl-CoA. 2 Acetyl-CoA <=> CoA + Acetoacetyl-CoA (R00238, EC 2.3.1.9). Catalysed by acetyl-CoA C-acetyltransferase: Acat2 (120949583), Acat1 (120954637).
D-Erythrose 4-phosphate + Glycerone phosphate => Sedoheptulose 1,7-bisphosphate. Sedoheptulose 1,7-bisphosphate <=> Glycerone phosphate + D-Erythrose 4-phosphate (R01829, EC 4.1.2.13). Catalysed by fructose-bisphosphate aldolase, class I: Ald1.
Pyruvate => Oxaloacetate. ATP + Pyruvate + HCO3- <=> ADP + Orthophosphate + Oxaloacetate (R00344, EC 6.4.1.1). Catalysed by pyruvate carboxylase: PCB (120947646).
D-Glycerate => 2-Phospho-D-glycerate. D-Glycerate + ATP <=> 2-Phospho-D-glycerate + ADP (R08572, EC 2.7.1.165). Catalysed by glycerate 2-kinase: 120958671.
Oxaloacetate <=> L-Aspartate. L-Aspartate + 2-Oxoglutarate <=> Oxaloacetate + L-Glutamate (R00355, EC 2.6.1.1). Catalysed by aspartate aminotransferase, cytoplasmic: Got1 (120951575); aspartate aminotransferase, mitochondrial: Got2 (120957043).
Pyruvate <=> L-Alanine. L-Alanine + 2-Oxoglutarate <=> Pyruvate + L-Glutamate (R00258, EC 2.6.1.2). Catalysed by alanine transaminase: 120957535.
Acetate => Acetyl-CoA. ATP + Acetate + CoA <=> AMP + Diphosphate + Acetyl-CoA (R00235, EC 6.2.1.1). Catalysed by acetyl-CoA synthetase: AcCoAS (120949226).
(S)-Malate <=> Pyruvate + CO2. (S)-Malate + NADP+ <=> Pyruvate + CO2 + NADPH + H+ (R00216, EC 1.1.1.40). Catalysed by malate dehydrogenase (oxaloacetate-decarboxylating)(NADP+): Men (120947697), Men-b (120948357).
D-Ribose 5-phosphate <=> 5-Phospho-alpha-D-ribose 1-diphosphate. ATP + D-Ribose 5-phosphate <=> AMP + 5-Phospho-alpha-D-ribose 1-diphosphate (R01049, EC 2.7.6.1). Catalysed by ribose-phosphate pyrophosphokinase: Prps (120961151).
2-Oxoglutarate <=> L-Glutamate. L-Glutamate + NADP+ + H2O <=> 2-Oxoglutarate + Ammonia + NADPH + H+ (R00248, EC 1.4.1.3). Catalysed by glutamate dehydrogenase (NAD(P)+): bb8 (120953284), Gdh (120961082).
(S)-Malate <=> Acetyl-CoA + Glyoxylate. (S)-Malate + CoA <=> Acetyl-CoA + H2O + Glyoxylate (R00472, EC 2.3.3.9). Catalysed by malate synthase: 120948979.
Pyruvate => Acetyl-CoA. Pyruvate + CoA + NAD+ <=> Acetyl-CoA + CO2 + NADH + H+ (R00209, EC 1.2.1.104). Catalysed by pyruvate dehydrogenase E1 component subunit alpha: 120947754, 120950629, 120961532; pyruvate dehydrogenase E1 component subunit beta: Pdhb (120957258); dihydrolipoyl dehydrogenase: 120955778; pyruvate dehydrogenase E2 component (dihydrolipoyllysine-residue acetyltransferase): muc (120955902).
Butanoyl-CoA => Crotonoyl-CoA. Butanoyl-CoA + FAD <=> FADH2 + Crotonoyl-CoA (R01175, EC 1.3.3.6, 1.3.8.1). Catalysed by acyl-CoA oxidase: 120954608, ACOX1, 120954676, 120956567, Acox3; butyryl-CoA dehydrogenase: Arc42, 120956385.
2-Oxoglutarate => Succinyl-CoA. 2-Oxoglutarate + CoA + NAD+ <=> Succinyl-CoA + CO2 + NADH + H+ (R08549, EC 1.2.1.105). Catalysed by 2-oxoglutarate dehydrogenase E1 component: Nc73EF; dihydrolipoyl dehydrogenase: 120955778; 2-oxoglutarate dehydrogenase E2 component (dihydrolipoamide succinyltransferase): 120948261.
alpha-D-Glucose 6-phosphate <=> beta-D-Fructose 6-phosphate (R02740, EC 5.3.1.9). Catalysed by glucose-6-phosphate isomerase: Pgi.
L-Serine => Ammonia + Pyruvate. L-Serine <=> Pyruvate + Ammonia (R00220, EC 4.3.1.19). Catalysed by threonine dehydratase: 120951278.
Formaldehyde => Formate. S-Formylglutathione + H2O <=> Formate + Glutathione (R00527, EC 3.1.2.12). Catalysed by S-formylglutathione hydrolase: 120953468.
Formaldehyde => Formate. S-(Hydroxymethyl)glutathione + NAD+ <=> S-Formylglutathione + NADH + H+ (R06983, EC 1.1.1.284). Catalysed by S-(hydroxymethyl)glutathione dehydrogenase / alcohol dehydrogenase: Fdh (120957900).
D-Glucono-1,5-lactone => D-Gluconic acid. D-Glucono-1,5-lactone + H2O <=> D-Gluconic acid (R01519, EC 3.1.1.17). Catalysed by gluconolactonase: 120951552, 120958459, 120958460.

## Modules complete in this genome
Serine biosynthesis, glycerate-3P => serine (M00020)
Citrate cycle, first carbon oxidation, oxaloacetate => 2-oxoglutarate (M00010)
Citrate cycle, second carbon oxidation, 2-oxoglutarate => oxaloacetate (M00011)
Glycolysis, core module involving three-carbon compounds (M00002)
Pentose phosphate pathway (Pentose phosphate cycle) (M00004)
PRPP biosynthesis, ribose-5P => PRPP (M00005)
Pentose phosphate pathway, oxidative phase, glucose-6P => ribulose-5P (M00006)
Glycolysis (Embden-Meyerhof pathway), glucose => pyruvate (M00001)
Pentose phosphate pathway, non-oxidative phase, fructose-6P => ribose-5P (M00007)
Citrate cycle (TCA cycle, Krebs cycle) (M00009)
Malonate semialdehyde pathway, propanoyl-CoA => acetyl-CoA (M00013)
Glycine cleavage system (M00621)
Pyruvate oxidation, pyruvate => acetyl-CoA (M00307)
